One subsystem of Path2Models BMID000000141614, a genome-scale metabolic model of Acetobacter pasteurianus IFO 3283-22: 6 reactions and 1 gene.
The model assigns no subsystems; reactions are grouped by the KEGG pathway of their KEGG reaction, so a group may be only a fragment of its pathway. Arrows are two-way because the pipeline did not curate directions.

1. 4-carboxymethylenebut-2-en-4-olide lactonohydrolase, EC 3.1.1.45
   H2O + trans-dienelactone ⇌ H(+) + maleylacetate  (intracellular)
   Genes: APA22_17850

2. 4-Carboxymethylenebut-2-en-4-olide lactonohydrolase, EC 3.1.1.45
   H2O + 4-carboxylatomethylenebut-2-en-4-olide ⇌ H(+) + maleylacetate  (intracellular)
   Genes: APA22_17850

3. 4-carboxymethylenebut-2-en-4-olide lactonohydrolase, EC 3.1.1.45
   H2O + 2,5-dichloro-trans-dienelactone ⇌ H(+) + 2,5-dichloro-4-oxohex-2-enedioate(2-)  (intracellular)
   Genes: APA22_17850

4. R05511, EC 3.1.1.45
   H2O + cis-2-chloro-4-carboxylatomethylenebut-2-en-1,4-olide ⇌ H(+) + 2-chloromaleylacetate  (intracellular)
   Genes: APA22_17850

5. Protoanemonin lactonohydrolase, EC 3.1.1.45
   H2O + protoanemonin ⇌ H(+) + cis-Acetylacrylate  (intracellular)
   Genes: APA22_17850

6. 2,3,5-trichlorodienelactone lactonohydrolase, EC 3.1.1.45
   H2O + 2,3,5-Trichlorodienelactone ⇌ H(+) + 2,3,5-trichloromaleylacetic acid  (intracellular)
   Genes: APA22_17850

Subsystem: Chlorocyclohexane and chlorobenzene degradation